Pentose phosphate pathway in Polaromonas naphthalenivorans CJ2
Subsystem of KBase model GCF_000015505.1, a genome-scale metabolic model of Polaromonas naphthalenivorans CJ2. It holds 13 reactions and 20 genes.
The model file names no subsystems; reactions are grouped by the subsystem or pathway that their identifiers have in BiGG, VMH, KEGG or MetaCyc, so a group may be only a fragment of its pathway.

- ATP + 2-keto-3-deoxygluconate <=> ADP + H+ + 2-Keto-3-deoxy-6-phosphogluconate in the cytosol. ATP:2-dehydro-3-deoxy-D-gluconate 6-phosphotransferase (EC 2.7.1.178, 2.7.1.45), encoded by PNAP_RS07425.
- 2-Keto-3-deoxy-6-phosphogluconate <=> Pyruvate + Glyceraldehyde3-phosphate in the cytosol. 2-dehydro-3-deoxy-D-gluconate-6-phosphate D-glyceraldehyde-3-phosphate-lyase (EC 4.1.2.-, 4.1.2.14), encoded by PNAP_RS14930.
- Glyceraldehyde3-phosphate + Sedoheptulose7-phosphate <=> D-fructose-6-phosphate + D-Erythrose4-phosphate in the cytosol. sedoheptulose-7-phosphate:D-glyceraldehyde-3-phosphate glyceronetransferase (EC 2.2.1.2), encoded by PNAP_RS22335 and PNAP_RS03240.
- Glyceraldehyde3-phosphate + Sedoheptulose7-phosphate <=> ribose-5-phosphate + D-Xylulose5-phosphate in the cytosol. Sedoheptulose-7-phosphate:D-glyceraldehyde-3-phosphate glycolaldehyde transferase (EC 2.2.1.1), encoded by PNAP_RS22355 and PNAP_RS20220 and PNAP_RS09945.
- ribose-5-phosphate <=> D-Ribulose5-phosphate in the cytosol. D-ribose-5-phosphate aldose-ketose-isomerase (EC 5.3.1.6), encoded by PNAP_RS13065.
- D-Ribulose5-phosphate <=> D-Xylulose5-phosphate in the cytosol. D-Ribulose-5-phosphate 3-epimerase (EC 5.1.3.1), encoded by PNAP_RS18295 and PNAP_RS09930.
- Phosphate + D-Xylulose5-phosphate => H2O + Glyceraldehyde3-phosphate + Acetylphosphate in the cytosol. D-Xylulose 5-phosphate D-glyceraldehyde-3-phosphate-lyase (adding phosphate; acetyl-phosphate-forming) (EC 4.1.2.22, 4.1.2.9), encoded by PNAP_RS22345.
- ATP + ribose-5-phosphate <=> AMP + H+ + PRPP in the cytosol. ATP:D-ribose-5-phosphate diphosphotransferase (EC 2.7.6.1), encoded by PNAP_RS04470.
- NADP + beta-D-Glucose 6-phosphate <=> NADPH + H+ + 6-phospho-D-glucono-1-5-lactone in the cytosol. beta-D-Glucose-6-phosphate:NADP+ 1-oxoreductase (EC 1.1.1.49), encoded by PNAP_RS18465 and PNAP_RS03235.
- H2O + Gluconolactone => H+ + GLCN in the cytosol. D-Glucono-1,5-lactone lactonohydrolase (EC 3.1.1.17), encoded by PNAP_RS02830 and PNAP_RS07950 and PNAP_RS00605.
- ATP + GLCN <=> ADP + H+ + 6-Phospho-D-gluconate in the cytosol. ATP:D-Gluconate 6-phosphotransferase (EC 2.7.1.12), encoded by PNAP_RS00240.
- 6-Phospho-D-gluconate => H2O + 2-Keto-3-deoxy-6-phosphogluconate in the cytosol. 6-Phospho-D-gluconate hydro-lyase(2-dehydro-3-deoxy-6-phospho-D-gluconate-forming) (EC 4.2.1.12), encoded by PNAP_RS14935.
- NADP + 6-Phospho-D-gluconate => NADPH + CO2 + D-Ribulose5-phosphate in the cytosol. 6-Phospho-D-gluconate:NADP+ 2-oxidoreductase (decarboxylating) (EC 1.1.1.351, 1.1.1.44), encoded by PNAP_RS22365.

Genes: PNAP_RS14930, PNAP_RS13065, PNAP_RS14935, PNAP_RS07425, PNAP_RS18295, PNAP_RS09930, PNAP_RS22335, PNAP_RS03240, PNAP_RS04470, PNAP_RS22365, PNAP_RS22345, PNAP_RS22355, PNAP_RS20220, PNAP_RS09945, PNAP_RS00240, PNAP_RS18465, PNAP_RS03235, PNAP_RS02830, PNAP_RS07950, PNAP_RS00605